Lipopolysaccharide biosynthesis in an organism or community that the file does not name
Subsystem of bin7.fa_assembly.RAST.mdl (vicru93/Community-scale-metabolic-modelling-in-AD), a genome-scale metabolic model of an organism or community that the file does not name. It holds 12 reactions and 2 genes.
The model file names no subsystems; reactions are grouped by the subsystem or pathway that their identifiers have in BiGG, VMH, KEGG or MetaCyc, so a group may be only a fragment of its pathway.

reaction | equation | compartment | EC | gene rule | PMID
rxn06729_c0: (R)-3-Hydroxytetradecanoly-[acyl-carrier-protein]:UDP-N-acetyl-glucosamine 3-O-(3-hydroxytetradecanoyl)transferase | UDP-N-acetylglucosamine + H+ + HMA => UDP-3-O-(beta-hydroxymyristoyl)-N-acetylglucosamine + ACP | cytosol | 2.3.1.129 | bin7.fa_assembly.RAST.CDS.1300 and bin7.fa_assembly.RAST.CDS.1300_mRNA | -
rxn03146_c0: UDP-3-O-[(3R)-3-hydroxymyristoyl]-N-acetylglucosamine amidohydrolase | H2O + UDP-3-O-(beta-hydroxymyristoyl)-N-acetylglucosamine => Acetate + UDP-3-O-(beta-hydroxymyristoyl)-D-glucosamine | cytosol | 3.5.1.108 | - | -
rxn06723_c0: (3R)-3-hydroxymyristoyl-[acyl-carrier protein]:UDP-3-O-[(3R)-3-hydroxymyristoyl]-alpha-D-glucosamine N-acetyltransferase | UDP-3-O-(beta-hydroxymyristoyl)-D-glucosamine + HMA => UDP-2,3-bis(3-hydroxytetradecanoyl)glucosamine + ACP | cytosol | 2.3.1.191 | - | -
rxn03159_c0: UDP-2,3-bis(3-hydroxytetradecanoyl)glucosamine:2,3-bis-(3-hydroxytetradecanoyl)-alpha-D-glucosaminyl-1-phosphate 2,3-bis(3-hydroxytetradecanoyl)-glucosaminyltransferase | UDP-2,3-bis(3-hydroxytetradecanoyl)glucosamine + Lipid X => UDP + Lipid A disaccharide | cytosol | 2.4.1.182 | - | -
rxn03181_c0: ATP:2,3,2',3'-tetrakis(3-hydroxytetradecanoyl)-D-glucosaminyl-beta-D-1,6-glucosaminyl-alpha-phosphate 4-O'-phosphotransferase | Lipid A disaccharide + ATP => Lipid IV(A) + ADP + H+ | cytosol | 2.7.1.130 | - | -
rxn03182_c0: CMP-3-deoxy-D-manno-oct-2-ulosonate:lipid IVA 3-deoxy-D-manno-oct-2-ulosonate transferase | CMP-KDO + Lipid IV(A) => CMP + H+ + KDO-lipid IV(A) | cytosol | 2.4.99.12 | - | -
rxn03439_c0: CMP-3-deoxy-D-manno-oct-2-ulosonate:(KDO)-lipid IVA 3-deoxy-D-manno-oct-2-ulosonate transferase | KDO-lipid IV(A) + CMP-KDO => CMP + H+ + kdo2-lipid iva | cytosol | 2.4.99.13 | - | -
rxn06865_c0: Endotoxin Synthesis (lauroyl transferase) | kdo2-lipid iva + Dodecanoyl-ACP => Lauroyl-KDO2-lipid IV(A) + ACP | cytosol | 2.3.1.241, 2.3.1.- | - | -
rxn03130_c0: UDP-2,3-bis[(3R)-3-hydroxymyristoyl]-alpha-D-glucosamine 2,3-bis[(3R)-3-hydroxymyristoyl]-beta-D-glucosaminyl 1-phosphate phosphohydrolase | H2O + UDP-2,3-bis(3-hydroxytetradecanoyl)glucosamine => 2 H+ + UMP + Lipid X | cytosol | 3.6.1.54 | - | -
rxn02331_c0: phosphoenolpyruvate:D-arabinose-5-phosphate C-(1-carboxyvinyl)transferase (phosphate-hydrolysing, 2-carboxy-2-oxoethyl-forming) | H2O + Phosphoenolpyruvate + D-Arabinose5-phosphate => 3-Deoxy-D-manno-octulosonate8-phosphate + Phosphate | cytosol | 2.5.1.55, 4.1.2.16 | - | -
rxn02404_c0: 3-Deoxy-D-manno-octulosonate-8-phosphate 8-phosphohydrolase | H2O + 3-Deoxy-D-manno-octulosonate8-phosphate => KDO + Phosphate | cytosol | 3.1.3.45 | - | -
rxn02405_c0: CTP:3-deoxy-D-manno-octulosonate cytidylyltransferase | CTP + KDO => CMP-KDO + PPi + H+ | cytosol | 2.7.7.38 | - | -

Genes: bin7.fa_assembly.RAST.CDS.1300, bin7.fa_assembly.RAST.CDS.1300_mRNA